One subsystem of 520.1019 (emmamglass/ProbioticsAndWomensHealth), a genome-scale metabolic model of Bordetella pertussis: 3 reactions and 19 genes.
The model file names no subsystems; reactions are grouped by the subsystem or pathway that their identifiers have in BiGG, VMH, KEGG or MetaCyc, so a group may be only a fragment of its pathway.
The model names genes by KEGG entries, such as boz:DBV39_08730. These are probably homologs, not this organism's own genes.

- Myristoyl-CoA + O2 => H2O2 + (2E)-Tetradecenoyl-CoA in the cytosol. Acyl-Coa Oxidase (EC 1.3.3.6), encoded by boz:DBV39_08730 or pla:Plav_0775 or bpa:BPP3612 or bpc:BPTD_0436 or bpc:BPTD_0677 or bbr:BB4096 or bbm:BN115_1227 or bbr:BB2266 or bpe:BP0310 or bpe:BP0625 or rop:ROP_26640 or bbx:BBS798_3889 or bbh:BN112_0094 or rme:Rmet_5357.
- Palmitoyl-CoA + O2 => H2O2 + (2E)-Hexadecenoyl-CoA in the cytosol. Acyl-Coa Oxidase (EC 1.3.3.6), encoded by boz:DBV39_08730 or pla:Plav_0775 or bpa:BPP3612 or bpc:BPTD_0436 or bpc:BPTD_0677 or bbr:BB4096 or bbm:BN115_1227 or bbr:BB2266 or bpe:BP0310 or bpe:BP0625 or rop:ROP_26640 or bbx:BBS798_3889 or bbh:BN112_0094 or rme:Rmet_5357.
- Hexanoyl-CoA + O2 => H2O2 + (2E)-Hexenoyl-CoA in the cytosol. Acyl-Coa Oxidase (EC 1.3.3.6), encoded by boz:DBV39_08730 or pla:Plav_0775 or bpa:BPP3612 or tvu:AB849_005190 or bpc:BPTD_0436 or bpc:BPTD_0677 or bbr:BB4096 or fnu:FN1424 or bbm:BN115_1227 or bbr:BB2266 or bmb:BruAb1_1314 or bpe:BP0310 or bpe:BP0625 or rop:ROP_26640 or bbx:BBS798_3889 or crs:FQB35_12695 or bbh:BN112_0094 or reh:H16_B0752 or rme:Rmet_5357.

Subsystem: fatty acid beta-oxidation II (peroxisome)